Glutathione metabolism in Acinetobacter baumannii TYTH-1
Subsystem of Path2Models BMID000000142674, a genome-scale metabolic model of Acinetobacter baumannii TYTH-1. It holds 10 reactions and 17 genes.
The model assigns no subsystems; reactions are grouped by the KEGG pathway of their KEGG reaction, so a group may be only a fragment of its pathway. Arrows are two-way because the pipeline did not curate directions.

1. (5-Glutamyl)-peptide:amino-acid 5-glutamyltransferase (MNXR48635_i), EC 2.3.2.2
   H2O + R-S-Glutathione <=> H(+) + R-S-Cysteinylglycine + L-glutamate  (intracellular)
   Genes: M3Q_1106

2. R04951 (MNXR15854_i), EC 3.4.11.1, 3.4.11.2, 3.4.11.23, 3.4.13.-
   H2O + R-S-Cysteinylglycine <=> S-alkyl-L-cysteine + glycine  (intracellular)
   Genes: M3Q_2540 or M3Q_495 or M3Q_2739

3. gamma-L-glutamyl-L-cysteine:glycine ligase (ADP-forming) (MNXR2832_i), EC 6.3.2.3
   H(+) + glutathione + ADP + phosphate <=> glycine + ATP + L-gamma-glutamyl-L-cysteinate(1-)  (intracellular)
   Genes: M3Q_74

4. L-glutamate:L-cysteine gamma-ligase (ADP-forming) (MNXR32879_i), EC 6.3.2.2
   H(+) + L-gamma-glutamyl-L-cysteinate(1-) + ADP + phosphate <=> ATP + L-cysteine zwitterion + L-glutamate  (intracellular)
   Genes: M3Q_114

5. L-cysteinylglycine dipeptidase (MNXR718_i), EC 3.4.11.1, 3.4.11.2, 3.4.11.23, 3.4.13.-, 3.4.13.18, 3.4.13.3
   H2O + L-cysteinylglycine <=> glycine + L-cysteine zwitterion  (intracellular)
   Genes: M3Q_2540 or M3Q_495 or M3Q_2739

6. glutathione gamma-glutamylaminopeptidase (MNXR31648_i), EC 2.3.2.2, 3.4.11.4, 3.4.19.13
   H2O + glutathione <=> L-cysteinylglycine + L-glutamate  (intracellular)
   Genes: M3Q_1106

7. glutathione:L-amino-acid 5-glutamyltransferase (MNXR54737_i), EC 2.3.2.2
   H(+) + an L-amino acid + glutathione <=> 5-L-glutamyl amino acid + L-cysteinylglycine  (intracellular)
   Genes: M3Q_1106

8. Isocitrate:NADP+ oxidoreductase (decarboxylating) (MNXR31729_i), EC 1.1.1.42
   CO(2) + 2-oxoglutarate + NADPH <=> NADP(+) + isocitrate(3-)  (intracellular)
   Genes: M3Q_2989 or M3Q_2991

9. RX:glutathione R-transferase (MNXR51629_i), EC 2.5.1.18
   hexyl group + R-S-Glutathione <=> glutathione + RX  (intracellular)
   Genes: M3Q_1553 or M3Q_1556 or M3Q_1880 or M3Q_2539 or M3Q_3374 or M3Q_658 or M3Q_841

10. glutathione:hydrogen-peroxide oxidoreductase (MNXR2828_i), EC 1.11.1.9
   hydrogen peroxide + 2 glutathione <=> glutathione disulfide(2-) + 2 H2O  (intracellular)
   Genes: M3Q_1857 or M3Q_385